Reactions with no subsystem in Achromobacter xylosoxidans
Subsystem of Achromobacter xylosoxidans GCA_001299055.1 (cristalzucsd/Achromobacter_xylosoxidans), a genome-scale metabolic model of Achromobacter xylosoxidans. It holds 19 reactions and 9 genes.

1. Superoxide dismutase, EC 1.15.1.1
   2 H+ + 2 Superoxide anion -> O2 + Hydrogen peroxide  (periplasm)
   Genes: G_CUI97773__46__1 [CUI97773.1] or G_CUI97773__46__1 [CUI97773.1] or G_CUI52033__46__1 [CUI52033.1] or G_CUI80425__46__1 [CUI80425.1]

2. DsbC:glutathione thiotransferase
   Protein disulfide isomerase II (oxidized) + 2 Reduced glutathione -> Protein disulfide isomerase II (reduced) + Oxidized glutathione  (periplasm)
   Genes: G_CUJ32221__46__1 [CUJ32221.1]

3. NADH peroxidase, EC 1.11.1.1
   H+ + Hydrogen peroxide + NADH -> NAD+ + 2 H2O  (cytoplasm)
   Genes: G_CUJ39398__46__1 [CUJ39398.1]

4. Aminopeptidase
   H2O + L alanylglycine <-> L-Alanine + Glycine  (cytoplasm)

5. E. coli biomass objective function (iML1515) - core - with 75.37 GAM estimate
   0.000714625 10-Formyltetrahydrofolate [cytoplasm] + 0.000714625 Pyridoxal 5'-phosphate [cytoplasm] + 0.000492846 Two disacharide linked murein units, tripeptide crosslinked tetrapeptide (A2pm->D-ala) (middle of chain) [periplasm] + 0.192098 L-Threonine [cytoplasm] + 0.000714625 Reduced glutathione [cytoplasm] + 0.000714625 Thiamine diphosphate [cytoplasm] + 0.000255337 Nickel [cytoplasm] + 0.000546247 Manganese [cytoplasm] + 2.24322e-05 Molybdopterin guanine dinucleotide [cytoplasm] + 0.000714625 Siroheme [cytoplasm] + 0.279582 L-Serine [cytoplasm] + 0.176177 CTP [cytoplasm] + 0.000894083 Acetyl-CoA [cytoplasm] + 0.237993 L-Arginine [cytoplasm] + 0.315858 L-Aspartate [cytoplasm] + 0.00109567 Two linked disacharide tripeptide murein units (uncrosslinked, middle of chain) [periplasm] + 0.000714625 5-Methyltetrahydrofolate [cytoplasm] + 0.00586762 NAD+ [cytoplasm] + 0.00685773 Magnesium [cytoplasm] + 0.438244 L-Methionine [cytoplasm] + 0.010287 Ammonium [cytoplasm] + 0.000714625 Chorismate [cytoplasm] + 0.000269566 Zinc [cytoplasm] + 0.000714625 Ubiquinol-8 [cytoplasm] + 0.550902 L-Tyrosine [cytoplasm] + 0.0116256 L-Cysteine [cytoplasm] + 0.000714625 S-Adenosyl-L-methionine [cytoplasm] + 0.280834 L-Tryptophan [cytoplasm] + 0.111063 L-Lysine [cytoplasm] + 75.4606 ATP [cytoplasm] + 0.000714625 5,6,7,8-Tetrahydrofolate [cytoplasm] + 0.0197853 DTTP [cytoplasm] + 0.126409 Phosphatidylethanolamine (dihexadecanoyl, n-C16:0) [periplasm] + 0.0303372 Phosphatidylglycerol (dihexadecanoyl, n-C16:0) [periplasm] + 0.302691 Glycogen [cytoplasm] + 0.0417704 DCTP [cytoplasm] + 0.00842653 Cardiolipin (tetrahexadecanoyl, n-C16:0) [periplasm] + 0.000282021 Cardiolipin (tetraoctadec-11-enoyl, n-C18:1) [periplasm] + 0.00423127 Phosphatidylethanolamine (dioctadec-11-enoyl, n-C18:1) [periplasm] + 1.97629e-05 Co2+ [cytoplasm] + 0.0834495 UTP [cytoplasm] + 0.154303 Potassium [cytoplasm] + 0.00530832 Fe2+ [cytoplasm] + 0.0197611 DATP [cytoplasm] + 0.00143246 NADP+ [cytoplasm] + 0.169985 L-Glutamate [cytoplasm] + 0.385286 L-Isoleucine [cytoplasm] + 0.000714625 Heme O [cytoplasm] + 0.00438347 Two linked disacharide tetrapeptide murein units (uncrosslinked, middle of chain) [periplasm] + 0.0839953 L-Glutamine [cytoplasm] + 0.00101551 Phosphatidylglycerol (dioctadec-11-enoyl, n-C18:1) [periplasm] + 0.00617235 Iron (Fe3+) [cytoplasm] + 2.24322e-05 Molybdopterin cytosine dinucleotide [cytoplasm] + 0.166992 L-Alanine [cytoplasm] + 0.537977 L-Phenylalanine [cytoplasm] + 0.000714625 5,10-Methylenetetrahydrofolate [cytoplasm] + 0.000560476 Copper [cytoplasm] + 0.000176253 Undecaprenyl diphosphate [cytoplasm] + 0.0152015 KDO(2)-lipid IV(A) [extracellular] + 70.457 H2O [cytoplasm] + 0.00411464 Calcium [cytoplasm] + 0.0813022 Glycine [cytoplasm] + 9.93425e-05 Malonyl CoA [cytoplasm] + 0.00443805 Two disacharide linked murein units, tetrapeptide corsslinked tetrapeptide (A2pm->D-ala) (middle of chain) [periplasm] + 0.00411464 Chloride [cytoplasm] + 0.00802618 Phosphatidylethanolamine (dihexadec-9enoyl, n-C16:1) [periplasm] + 0.00822014 L-Histidine [cytoplasm] + 2.05534e-05 [2Fe-2S] iron-sulfur cluster [cytoplasm] + 0.000714625 Riboflavin [cytoplasm] + 0.00192628 Phosphatidylglycerol (dihexadec-9-enoyl, n-C16:1) [periplasm] + 0.00342926 Sulfate [cytoplasm] + 0.106617 Putrescine [cytoplasm] + 0.17603 GTP [cytoplasm] + 6.4092e-06 Biotin [cytoplasm] + 0.000714625 Protoheme [cytoplasm] + 0.00107354 NADPH [cytoplasm] + 0.241178 L-Valine [cytoplasm] + 0.319096 L-Proline [cytoplasm] + 5.53361e-06 Molybdate [cytoplasm] + 0.000205534 [4Fe-4S] iron-sulfur cluster [cytoplasm] + 0.000144207 NADH [cytoplasm] + 0.00184585 CoA [cytoplasm] + 0.192098 L-Asparagine [cytoplasm] + 0.315858 L-Leucine [cytoplasm] + 0.00054824 Three disacharide linked murein units (tetrapeptide crosslinked tetrapeptide (A2pm->D-ala) & tetrapeptide corsslinked tetrapeptide (A2pm->D-ala)) (middle of chain) [periplasm] + 0.0417354 DGTP [cytoplasm] + 0.000714625 FAD [cytoplasm] + 0.000314051 Succinyl-CoA [cytoplasm] + 0.000535079 Cardiolipin (tetrahexadec-9-enoyl, n-C16:1) [periplasm] -> 75.3772 H+ [cytoplasm] + 75.3772 ADP [cytoplasm] + 75.3741 Phosphate [cytoplasm] + 0.642056 Diphosphate [cytoplasm]

6. Aminopeptidase
   H2O + Ala Gln <-> L-Glutamine + L-Alanine  (cytoplasm)

7. Aminopeptidase
   H2O + Ala L glu L <-> L-Glutamate + L-Alanine  (cytoplasm)

8. Aminopeptidase
   H2O + Ala His <-> L-Alanine + L-Histidine  (cytoplasm)

9. Aminopeptidase
   H2O + Ala Leu <-> L-Alanine + L-Leucine  (cytoplasm)

10. Aminopeptidase
   H2O + Ala L Thr L <-> L-Threonine + L-Alanine  (cytoplasm)

11. Aminopeptidase
   H2O + Met L ala L <-> L-Methionine + L-Alanine  (cytoplasm)

12. E. coli biomass objective function (iML1515) - WT - with 75.37 GAM estimate
   0.000223 10-Formyltetrahydrofolate [cytoplasm] + 0.000223 Pyridoxal 5'-phosphate [cytoplasm] + 0.000605 Two disacharide linked murein units, tripeptide crosslinked tetrapeptide (A2pm->D-ala) (middle of chain) [periplasm] + 0.246506 L-Threonine [cytoplasm] + 0.000223 Adenosylcobalamin [cytoplasm] + 0.000223 Reduced glutathione [cytoplasm] + 0.000223 Thiamine diphosphate [cytoplasm] + 0.000307 Nickel [cytoplasm] + 0.000658 Manganese [cytoplasm] + 7e-06 Molybdopterin guanine dinucleotide [cytoplasm] + 0.000223 Siroheme [cytoplasm] + 0.209684 L-Serine [cytoplasm] + 0.129799 CTP [cytoplasm] + 0.000279 Acetyl-CoA [cytoplasm] + 0.28742 L-Arginine [cytoplasm] + 0.234232 L-Aspartate [cytoplasm] + 0.001345 Two linked disacharide tripeptide murein units (uncrosslinked, middle of chain) [periplasm] + 0.000223 5-Methyltetrahydrofolate [cytoplasm] + 0.001787 NAD+ [cytoplasm] + 0.008253 Magnesium [cytoplasm] + 0.149336 L-Methionine [cytoplasm] + 0.012379 Ammonium [cytoplasm] + 0.000223 Chorismate [cytoplasm] + 0.000324 Zinc [cytoplasm] + 0.000223 Ubiquinol-8 [cytoplasm] + 0.133993 L-Tyrosine [cytoplasm] + 0.088988 L-Cysteine [cytoplasm] + 0.000223 S-Adenosyl-L-methionine [cytoplasm] + 0.055234 L-Tryptophan [cytoplasm] + 0.333448 L-Lysine [cytoplasm] + 75.5522 ATP [cytoplasm] + 0.000223 5,6,7,8-Tetrahydrofolate [cytoplasm] + 0.024805 DTTP [cytoplasm] + 0.044164 Phosphatidylethanolamine (dihexadecanoyl, n-C16:0) [periplasm] + 0.010599 Phosphatidylglycerol (dihexadecanoyl, n-C16:0) [periplasm] + 0.154187 Glycogen [cytoplasm] + 0.025612 DCTP [cytoplasm] + 0.002944 Cardiolipin (tetrahexadecanoyl, n-C16:0) [periplasm] + 0.00118 Cardiolipin (tetraoctadec-11-enoyl, n-C18:1) [periplasm] + 0.008151 Core oligosaccharide lipid A [extracellular] + 0.017704 Phosphatidylethanolamine (dioctadec-11-enoyl, n-C18:1) [periplasm] + 2.4e-05 Co2+ [cytoplasm] + 0.140101 UTP [cytoplasm] + 0.18569 Potassium [cytoplasm] + 0.006388 Fe2+ [cytoplasm] + 0.024805 DATP [cytoplasm] + 0.000112 NADP+ [cytoplasm] + 0.255712 L-Glutamate [cytoplasm] + 0.006744 Spermidine [cytoplasm] + 0.282306 L-Isoleucine [cytoplasm] + 0.000223 Heme O [cytoplasm] + 0.005381 Two linked disacharide tetrapeptide murein units (uncrosslinked, middle of chain) [periplasm] + 0.255712 L-Glutamine [cytoplasm] + 0.004249 Phosphatidylglycerol (dioctadec-11-enoyl, n-C18:1) [periplasm] + 0.007428 Iron (Fe3+) [cytoplasm] + 7e-06 Molybdopterin cytosine dinucleotide [cytoplasm] + 0.499149 L-Alanine [cytoplasm] + 0.180021 L-Phenylalanine [cytoplasm] + 0.000223 5,10-Methylenetetrahydrofolate [cytoplasm] + 0.000223 2-Demethylmenaquinol 8 [cytoplasm] + 0.000674 Copper [cytoplasm] + 3e-06 Lipoate (protein bound) [cytoplasm] + 5.5e-05 Undecaprenyl diphosphate [cytoplasm] + 70.0288 H2O [cytoplasm] + 0.004952 Calcium [cytoplasm] + 0.595297 Glycine [cytoplasm] + 3.1e-05 Malonyl CoA [cytoplasm] + 0.005448 Two disacharide linked murein units, tetrapeptide corsslinked tetrapeptide (A2pm->D-ala) (middle of chain) [periplasm] + 0.000223 Menaquinol 8 [cytoplasm] + 0.004952 Chloride [cytoplasm] + 0.03435 Phosphatidylethanolamine (dihexadec-9enoyl, n-C16:1) [periplasm] + 0.092056 L-Histidine [cytoplasm] + 2.5e-05 [2Fe-2S] iron-sulfur cluster [cytoplasm] + 0.000223 Riboflavin [cytoplasm] + 0.008244 Phosphatidylglycerol (dihexadec-9-enoyl, n-C16:1) [periplasm] + 0.004126 Sulfate [cytoplasm] + 0.03327 Putrescine [cytoplasm] + 0.209121 GTP [cytoplasm] + 2e-06 Biotin [cytoplasm] + 0.000223 Protoheme [cytoplasm] + 0.000335 NADPH [cytoplasm] + 0.411184 L-Valine [cytoplasm] + 0.214798 L-Proline [cytoplasm] + 7e-06 Molybdate [cytoplasm] + 0.000248 [4Fe-4S] iron-sulfur cluster [cytoplasm] + 4.5e-05 NADH [cytoplasm] + 0.000168 CoA [cytoplasm] + 0.234232 L-Asparagine [cytoplasm] + 0.437778 L-Leucine [cytoplasm] + 0.000223 Enterochelin [cytoplasm] + 0.000673 Three disacharide linked murein units (tetrapeptide crosslinked tetrapeptide (A2pm->D-ala) & tetrapeptide corsslinked tetrapeptide (A2pm->D-ala)) (middle of chain) [periplasm] + 0.025612 DGTP [cytoplasm] + 0.000223 FAD [cytoplasm] + 9.8e-05 Succinyl-CoA [cytoplasm] + 0.00229 Cardiolipin (tetrahexadec-9-enoyl, n-C16:1) [periplasm] -> 75.3772 H+ [cytoplasm] + 75.3772 ADP [cytoplasm] + 75.3732 Phosphate [cytoplasm] + 0.749831 Diphosphate [cytoplasm]

13. Aminopeptidase
   H2O + Gly Met <-> L-Methionine + Glycine  (cytoplasm)

14. Aminopeptidase
   H2O + Gly Gln <-> L-Glutamine + Glycine  (cytoplasm)

15. DsbD reductase
   Fused thiol:disulfide interchange protein (oxidized) + Reduced thioredoxin -> Fused thiol:disulfide interchange protein (reduced) + Oxidized thioredoxin  (cytoplasm)
   Genes: G_CUJ66913__46__1 [CUJ66913.1] and G_CUJ55367__46__1 [CUJ55367.1]

16. Glutaredoxin reductase, EC 1.8.4.2
   2 Reduced glutathione + Glutaredoxin (oxidized) -> Glutaredoxin (reduced) + Oxidized glutathione  (cytoplasm)
   Genes: G_CUJ55367__46__1 [CUJ55367.1]

17. DsbG:glutathione thiotransferase
   Periplasmic disulfide isomerase/thiol-disulphide oxidase (oxidized) + 2 Reduced glutathione -> Oxidized glutathione + Periplasmic disulfide isomerase/thiol-disulphide oxidase (reduced)  (periplasm)
   Genes: G_CUI74619__46__1 [CUI74619.1]

18. Pyruvate oximation
   Pyruvate + H+ + Hydroxylamine -> H2O + Pyruvic oxime  (periplasm)
   Genes: none (spontaneous)

19. Pyruvic oxime dioxygenase
   O2 + Pyruvic oxime -> Pyruvate + 2 H+ + Nitrite  (periplasm)
   Genes: G_CUJ21382__46__1 [CUJ21382.1]

Genes: G_CUI97773__46__1, G_CUI52033__46__1, G_CUI80425__46__1, G_CUJ32221__46__1, G_CUJ39398__46__1, G_CUJ66913__46__1, G_CUJ55367__46__1, G_CUI74619__46__1, G_CUJ21382__46__1